myb71 (jotech/gapseq): L-aspartate biosynthesis
Organism: an organism or community that the file does not name
7 reactions and 8 genes.

1. L-Aspartate:2-oxoglutarate aminotransferase, EC 2.6.1.1, 2.6.1.57, 2.6.1.27
   2-Oxoglutarate + L-Aspartate <-> L-Glutamate + Oxaloacetate  (cytosol)
   Genes: MYb71_1_1817 or MYb71_1_2436 or MYb71_2_1224 or MYb71_2_1397 or MYb71_2_759 or MYb71_3_143 or MYb71_3_69

2. L-Phenylalanine:2-oxoglutarate aminotransferase, EC 2.6.1.1, 2.6.1.57, 2.6.1.27
   2-Oxoglutarate + L-Phenylalanine <-> L-Glutamate + Phenylpyruvate  (cytosol)
   Genes: MYb71_1_1817 or MYb71_1_2436 or MYb71_2_1224 or MYb71_2_1397 or MYb71_2_759 or MYb71_3_143 or MYb71_3_69

3. L-Tyrosine:2-oxoglutarate aminotransferase, EC 2.6.1.1, 2.6.1.57, 2.6.1.27
   2-Oxoglutarate + L-Tyrosine <-> L-Glutamate + p-hydroxyphenylpyruvate  (cytosol)
   Genes: MYb71_1_1817 or MYb71_1_2436 or MYb71_2_1224 or MYb71_2_1397 or MYb71_2_759 or MYb71_3_143 or MYb71_3_69

4. L-Cysteine:2-oxoglutarate aminotransferase, EC 2.6.1.1, 2.6.1.57, 2.6.1.27
   2-Oxoglutarate + L-Cysteine <-> L-Glutamate + Mercaptopyruvate  (cytosol)
   Genes: MYb71_1_1817 or MYb71_1_2436 or MYb71_2_1224 or MYb71_2_1397 or MYb71_2_2145 or MYb71_2_759 or MYb71_3_143 or MYb71_3_69

5. L-Cysteate:2-oxoglutarate aminotransferase, EC 2.6.1.1, 2.6.1.57, 2.6.1.27
   2-Oxoglutarate + L-Cysteate <-> L-Glutamate + 3-Sulfopyruvate  (cytosol)
   Genes: MYb71_1_1817 or MYb71_1_2436 or MYb71_2_1224 or MYb71_2_1397 or MYb71_2_759 or MYb71_3_143 or MYb71_3_69

6. 3-Sulfino-L-alanine:2-oxoglutarate aminotransferase, EC 2.6.1.1, 2.6.1.57, 2.6.1.27
   2-Oxoglutarate + 3-Sulfinoalanine <-> L-Glutamate + 3-Sulfinopyruvate  (cytosol)
   Genes: MYb71_1_1817 or MYb71_1_2436 or MYb71_2_1224 or MYb71_2_1397 or MYb71_2_759 or MYb71_3_143 or MYb71_3_69

7. L-erythro-4-Hydroxyglutamate:2-oxoglutarate aminotransferase, EC 2.6.1.1, 2.6.1.57, 2.6.1.27
   2-Oxoglutarate + (2S,4R)-2-amino-4-hydroxypentanedioate <-> L-Glutamate + (2R)-2-hydroxy-4-oxopentanedioate  (cytosol)
   Genes: MYb71_1_1817 or MYb71_1_2436 or MYb71_2_1224 or MYb71_2_1397 or MYb71_2_759 or MYb71_3_143 or MYb71_3_69

Genes: MYb71_1_1817, MYb71_1_2436, MYb71_2_1224, MYb71_2_1397, MYb71_2_759, MYb71_3_143, MYb71_3_69, MYb71_2_2145